Transport reactions in Homo sapiens (part 16 of 21)
Subsystem of blankName (saracardoso/Metabolic_Models), a genome-scale metabolic model of Homo sapiens. It holds 4034 reactions and 586 genes.

3012. Transport of LeuAsnAsp, Extracellular
   H+ [extracellular] + Leucyl-Asparaginyl-Aspartate [extracellular] => H+ [cytosol] + Leucyl-Asparaginyl-Aspartate [cytosol]
   Genes: SLC15A1 or SLC15A2 Closed in the default model.

3013. Transport of LeuAspLys, Extracellular
   H+ [extracellular] + Leucyl-Aspartyl-Lysine [extracellular] => H+ [cytosol] + Leucyl-Aspartyl-Lysine [cytosol]
   Genes: SLC15A1 or SLC15A2 Closed in the default model.

3014. Transport of LeuLeuTrp, Extracellular
   H+ [extracellular] + Leucyl-Leucyl-Tryptophan [extracellular] => H+ [cytosol] + Leucyl-Leucyl-Tryptophan [cytosol]
   Genes: SLC15A1 or SLC15A2 Closed in the default model.

3015. Transport of LeuPro, Extracellular
   H+ [extracellular] + Leucyl-Proline [extracellular] => H+ [cytosol] + Leucyl-Proline [cytosol]
   Genes: SLC15A1 or SLC15A2 Closed in the default model.

3016. Transport of LeuProArg, Extracellular
   H+ [extracellular] + Leucyl-Prolyl-Arginine [extracellular] => H+ [cytosol] + Leucyl-Prolyl-Arginine [cytosol]
   Genes: SLC15A1 or SLC15A2 Closed in the default model.

3017. Transport of LeuSerTrp, Extracellular
   H+ [extracellular] + Leucyl-Seryl-Tryptophan [extracellular] => H+ [cytosol] + Leucyl-Seryl-Tryptophan [cytosol]
   Genes: SLC15A1 or SLC15A2 Closed in the default model.

3018. Transport of LeuTrp, Extracellular
   H+ [extracellular] + Leucyl-Tryptophan [extracellular] => H+ [cytosol] + Leucyl-Tryptophan [cytosol]
   Genes: SLC15A1 or SLC15A2 Closed in the default model.

3019. Transport of LeuTrpArg, Extracellular
   H+ [extracellular] + Leucyl-Tryptophanyl-Arginine [extracellular] => H+ [cytosol] + Leucyl-Tryptophanyl-Arginine [cytosol]
   Genes: SLC15A1 or SLC15A2 Closed in the default model.

3020. Transport of Leutyrtyr, Extracellular
   H+ [extracellular] + Leucyl-Tyrosyl-Tyrosine [extracellular] => H+ [cytosol] + Leucyl-Tyrosyl-Tyrosine [cytosol]
   Genes: SLC15A1 or SLC15A2 Closed in the default model.

3021. Transport of LeuVal, Extracellular
   H+ [extracellular] + Leucyl-Valine [extracellular] => H+ [cytosol] + Leucyl-Valine [cytosol]
   Genes: SLC15A1 or SLC15A2 Closed in the default model.

3022. Transport of LysArgLeu, Extracellular
   H+ [extracellular] + Lysyl-Arginyl-Leucine [extracellular] => H+ [cytosol] + Lysyl-Arginyl-Leucine [cytosol]
   Genes: SLC15A1 or SLC15A2 Closed in the default model.

3023. Transport of LysCysHis, Extracellular
   H+ [extracellular] + Lysyl-Cysteinyl-Histidine [extracellular] => H+ [cytosol] + Lysyl-Cysteinyl-Histidine [cytosol]
   Genes: SLC15A1 or SLC15A2 Closed in the default model.

3024. Transport of LysGlnPhe, Extracellular
   H+ [extracellular] + Lysyl-Glutaminyl-Phenylalanine [extracellular] => H+ [cytosol] + Lysyl-Glutaminyl-Phenylalanine [cytosol]
   Genes: SLC15A1 or SLC15A2 Closed in the default model.

3025. Transport of LysGluGlu, Extracellular
   H+ [extracellular] + Lysyl-Glutamyl-Glutamate [extracellular] => H+ [cytosol] + Lysyl-Glutamyl-Glutamate [cytosol]
   Genes: SLC15A1 or SLC15A2 Closed in the default model.

3026. Transport of LysLysLys, Extracellular
   H+ [extracellular] + Lysyl-Lysyl-Lysine [extracellular] => H+ [cytosol] + Lysyl-Lysyl-Lysine [cytosol]
   Genes: SLC15A1 or SLC15A2 Closed in the default model.

3027. Transport of LysPheIle, Extracellular
   H+ [extracellular] + Lysyl-Phenylalanyl-Isoleucine [extracellular] => H+ [cytosol] + Lysyl-Phenylalanyl-Isoleucine [cytosol]
   Genes: SLC15A1 or SLC15A2 Closed in the default model.

3028. Transport of LysTrpArg, Extracellular
   H+ [extracellular] + Lysyl-Tryptophanyl-Arginine [extracellular] => H+ [cytosol] + Lysyl-Tryptophanyl-Arginine [cytosol]
   Genes: SLC15A1 or SLC15A2 Closed in the default model.

3029. Transport of LystyrIle, Extracellular
   H+ [extracellular] + Lysyl-Tyrosyl-Isoleucine [extracellular] => H+ [cytosol] + Lysyl-Tyrosyl-Isoleucine [cytosol]
   Genes: SLC15A1 or SLC15A2 Closed in the default model.

3030. Transport of LysValPhe, Extracellular
   H+ [extracellular] + Lysyl-Valyl-Phenylalanine [extracellular] => H+ [cytosol] + Lysyl-Valyl-Phenylalanine [cytosol]
   Genes: SLC15A1 or SLC15A2 Closed in the default model.

3031. Transport of LysValTrp, Extracellular
   H+ [extracellular] + Lysyl-Valyl-Tryptophan [extracellular] => H+ [cytosol] + Lysyl-Valyl-Tryptophan [cytosol]
   Genes: SLC15A1 or SLC15A2 Closed in the default model.

3032. Transport of MetArgLeu, Extracellular
   H+ [extracellular] + Methionyl-Arginyl-Leucine [extracellular] => H+ [cytosol] + Methionyl-Arginyl-Leucine [cytosol]
   Genes: SLC15A1 or SLC15A2 Closed in the default model.

3033. Transport of MetAsntyr, Extracellular
   H+ [extracellular] + Methionyl-Asparaginyl-Tyrosine [extracellular] => H+ [cytosol] + Methionyl-Asparaginyl-Tyrosine [cytosol]
   Genes: SLC15A1 or SLC15A2 Closed in the default model.

3034. Transport of MetGlntyr, Extracellular
   H+ [extracellular] + Methionyl-Glutaminyl-Tyrosine [extracellular] => H+ [cytosol] + Methionyl-Glutaminyl-Tyrosine [cytosol]
   Genes: SLC15A1 or SLC15A2 Closed in the default model.

3035. Transport of MetGlyArg, Extracellular
   H+ [extracellular] + Methionyl-Glycyl-Arginine [extracellular] => H+ [cytosol] + Methionyl-Glycyl-Arginine [cytosol]
   Genes: SLC15A1 or SLC15A2 Closed in the default model.

3036. Transport of MetHisLys, Extracellular
   H+ [extracellular] + Methionyl-Histidyl-Lysine [extracellular] => H+ [cytosol] + Methionyl-Histidyl-Lysine [cytosol]
   Genes: SLC15A1 or SLC15A2 Closed in the default model.

3037. Transport of MetMetIle, Extracellular
   H+ [extracellular] + Methionyl-Methionyl-Isoleucine [extracellular] => H+ [cytosol] + Methionyl-Methionyl-Isoleucine [cytosol]
   Genes: SLC15A1 or SLC15A2 Closed in the default model.

3038. Transport of MetPheArg, Extracellular
   H+ [extracellular] + Methionyl-Phenylalanyl-Arginine [extracellular] => H+ [cytosol] + Methionyl-Phenylalanyl-Arginine [cytosol]
   Genes: SLC15A1 or SLC15A2 Closed in the default model.

3039. Transport of MetTrpPhe, Extracellular
   H+ [extracellular] + Methionyl-Tryptophanyl-Phenylalanine [extracellular] => H+ [cytosol] + Methionyl-Tryptophanyl-Phenylalanine [cytosol]
   Genes: SLC15A1 or SLC15A2 Closed in the default model.

3040. Transport of PheAsnMet, Extracellular
   H+ [extracellular] + Phenylalanyl-Asparaginyl-Methionine [extracellular] => H+ [cytosol] + Phenylalanyl-Asparaginyl-Methionine [cytosol]
   Genes: SLC15A1 or SLC15A2 Closed in the default model.

3041. Transport of PheAsp, Extracellular
   H+ [extracellular] + Phenylalanyl-Aspartate [extracellular] => H+ [cytosol] + Phenylalanyl-Aspartate [cytosol]
   Genes: SLC15A1 or SLC15A2 Closed in the default model.

3042. Transport of PheGlnPhe, Extracellular
   H+ [extracellular] + Phenylalanyl-Glutaminyl-Phenylalanine [extracellular] => H+ [cytosol] + Phenylalanyl-Glutaminyl-Phenylalanine [cytosol]
   Genes: SLC15A1 or SLC15A2 Closed in the default model.

3043. Transport of PheLeu, Extracellular
   H+ [extracellular] + Phenylalanyl-Leucine [extracellular] => H+ [cytosol] + Phenylalanyl-Leucine [cytosol]
   Genes: SLC15A1 or SLC15A2 Closed in the default model.

3044. Transport of PheLeuAsp, Extracellular
   H+ [extracellular] + Phenylalanyl-Leucyl-Aspartate [extracellular] => H+ [cytosol] + Phenylalanyl-Leucyl-Aspartate [cytosol]
   Genes: SLC15A1 or SLC15A2 Closed in the default model.

3045. Transport of PheLeuHis, Extracellular
   H+ [extracellular] + Phenylalanyl-Leucyl-Histidine [extracellular] => H+ [cytosol] + Phenylalanyl-Leucyl-Histidine [cytosol]
   Genes: SLC15A1 or SLC15A2 Closed in the default model.

3046. Transport of PheLysAla, Extracellular
   H+ [extracellular] + Phenylalanyl-Lysyl-Alanine [extracellular] => H+ [cytosol] + Phenylalanyl-Lysyl-Alanine [cytosol]
   Genes: SLC15A1 or SLC15A2 Closed in the default model.

3047. Transport of PheLysPro, Extracellular
   H+ [extracellular] + Phenylalanyl-Lysyl-Proline [extracellular] => H+ [cytosol] + Phenylalanyl-Lysyl-Proline [cytosol]
   Genes: SLC15A1 or SLC15A2 Closed in the default model.

3048. Transport of PhePhe, Extracellular
   H+ [extracellular] + Phenylalanyl-Phenylalanine [extracellular] => H+ [cytosol] + Phenylalanyl-Phenylalanine [cytosol]
   Genes: SLC15A1 or SLC15A2 Closed in the default model.

3049. Transport of PhePheAsn, Extracellular
   H+ [extracellular] + Phenylalanyl-Phenylalaninyl-Asparagine [extracellular] => H+ [cytosol] + Phenylalanyl-Phenylalaninyl-Asparagine [cytosol]
   Genes: SLC15A1 or SLC15A2 Closed in the default model.

3050. Transport of PhePheThr, Extracellular
   H+ [extracellular] + Phenylalanyl-Phenylalaninyl-Threonine [extracellular] => H+ [cytosol] + Phenylalanyl-Phenylalaninyl-Threonine [cytosol]
   Genes: SLC15A1 or SLC15A2 Closed in the default model.

3051. Transport of PheProArg, Extracellular
   H+ [extracellular] + Phenylalanyl-Prolyl-Arginine [extracellular] => H+ [cytosol] + Phenylalanyl-Prolyl-Arginine [cytosol]
   Genes: SLC15A1 or SLC15A2 Closed in the default model.

3052. Transport of PheSerTrp, Extracellular
   H+ [extracellular] + Phenylalanyl-Seryl-Tryptophan [extracellular] => H+ [cytosol] + Phenylalanyl-Seryl-Tryptophan [cytosol]
   Genes: SLC15A1 or SLC15A2 Closed in the default model.

3053. Transport of PheThrLys, Extracellular
   H+ [extracellular] + Phenylalanyl-Threonyl-Lysine [extracellular] => H+ [cytosol] + Phenylalanyl-Threonyl-Lysine [cytosol]
   Genes: SLC15A1 or SLC15A2 Closed in the default model.

3054. Transport of PheTrpLeu, Extracellular
   H+ [extracellular] + Phenylalanyl-Tryptophanyl-Leucine [extracellular] => H+ [cytosol] + Phenylalanyl-Tryptophanyl-Leucine [cytosol]
   Genes: SLC15A1 or SLC15A2 Closed in the default model.

3055. Transport of Phetyr, Extracellular
   H+ [extracellular] + Phenylalanyl-Tyrosine [extracellular] => H+ [cytosol] + Phenylalanyl-Tyrosine [cytosol]
   Genes: SLC15A1 or SLC15A2 Closed in the default model.

3056. Transport of PhetyrGln, Extracellular
   H+ [extracellular] + Phenylalanyl-Tyrosinyl-Glutamine [extracellular] => H+ [cytosol] + Phenylalanyl-Tyrosinyl-Glutamine [cytosol]
   Genes: SLC15A1 or SLC15A2 Closed in the default model.

3057. Transport of PhetyrLys, Extracellular
   H+ [extracellular] + Phenylalanyl-Tyrosinyl-Lysine [extracellular] => H+ [cytosol] + Phenylalanyl-Tyrosinyl-Lysine [cytosol]
   Genes: SLC15A1 or SLC15A2 Closed in the default model.

3058. Transport of ProArgAsp, Extracellular
   H+ [extracellular] + Prolyl-Arginyl-Aspartate [extracellular] => H+ [cytosol] + Prolyl-Arginyl-Aspartate [cytosol]
   Genes: SLC15A1 or SLC15A2 Closed in the default model.

3059. Transport of ProArgCys, Extracellular
   H+ [extracellular] + Prolyl-Arginyl-Cysteine [extracellular] => H+ [cytosol] + Prolyl-Arginyl-Cysteine [cytosol]
   Genes: SLC15A1 or SLC15A2 Closed in the default model.

3060. Transport of ProAsnCys, Extracellular
   H+ [extracellular] + Prolyl-Asparaginyl-Cysteine [extracellular] => H+ [cytosol] + Prolyl-Asparaginyl-Cysteine [cytosol]
   Genes: SLC15A1 or SLC15A2 Closed in the default model.

3061. Transport of ProCys, Extracellular
   H+ [extracellular] + Prolyl-Cysteine [extracellular] => H+ [cytosol] + Prolyl-Cysteine [cytosol]
   Genes: SLC15A1 or SLC15A2 Closed in the default model.

3062. Transport of ProGlnPro, Extracellular
   H+ [extracellular] + Prolyl-Glutaminyl-Proline [extracellular] => H+ [cytosol] + Prolyl-Glutaminyl-Proline [cytosol]
   Genes: SLC15A1 or SLC15A2 Closed in the default model.

3063. Transport of ProGluLys, Extracellular
   H+ [extracellular] + Prolyl-Glutamatsyl-Lysine [extracellular] => H+ [cytosol] + Prolyl-Glutamatsyl-Lysine [cytosol]
   Genes: SLC15A1 or SLC15A2 Closed in the default model.

3064. Transport of ProHis, Extracellular
   H+ [extracellular] + Prolyl-Histidine [extracellular] => H+ [cytosol] + Prolyl-Histidine [cytosol]
   Genes: SLC15A1 or SLC15A2 Closed in the default model.

3065. Transport of ProHistyr, Extracellular
   H+ [extracellular] + Prolyl-Histidyl-Tyrosine [extracellular] => H+ [cytosol] + Prolyl-Histidyl-Tyrosine [cytosol]
   Genes: SLC15A1 or SLC15A2 Closed in the default model.

3066. Transport of ProLeuArg, Extracellular
   H+ [extracellular] + Prolyl-Leucyl-Arginine [extracellular] => H+ [cytosol] + Prolyl-Leucyl-Arginine [cytosol]
   Genes: SLC15A1 or SLC15A2 Closed in the default model.

3067. Transport of ProLysPro, Extracellular
   H+ [extracellular] + Prolyl-Lysyl-Proline [extracellular] => H+ [cytosol] + Prolyl-Lysyl-Proline [cytosol]
   Genes: SLC15A1 or SLC15A2 Closed in the default model.

3068. Transport of ProPhe, Extracellular
   H+ [extracellular] + Prolyl-Phenylalanine [extracellular] => H+ [cytosol] + Prolyl-Phenylalanine [cytosol]
   Genes: SLC15A1 or SLC15A2 Closed in the default model.

3069. Transport of ProProArg, Extracellular
   H+ [extracellular] + Prolyl-Prolyl-Arginine [extracellular] => H+ [cytosol] + Prolyl-Prolyl-Arginine [cytosol]
   Genes: SLC15A1 or SLC15A2 Closed in the default model.

3070. Transport of ProProPro, Extracellular
   H+ [extracellular] + Prolyl-Prolyl-Proline [extracellular] => H+ [cytosol] + Prolyl-Prolyl-Proline [cytosol]
   Genes: SLC15A1 or SLC15A2 Closed in the default model.

3071. Transport of ProTrpLys, Extracellular
   H+ [extracellular] + Prolyl-Tryptophanyl-Lysine [extracellular] => H+ [cytosol] + Prolyl-Tryptophanyl-Lysine [cytosol]
   Genes: SLC15A1 or SLC15A2 Closed in the default model.

3072. Transport of ProTrpThr, Extracellular
   H+ [extracellular] + Prolyl-Tryptophanyl-Threonine [extracellular] => H+ [cytosol] + Prolyl-Tryptophanyl-Threonine [cytosol]
   Genes: SLC15A1 or SLC15A2 Closed in the default model.

3073. Transport of ProValGln, Extracellular
   H+ [extracellular] + Prolyl-Valyl-Glutamine [extracellular] => H+ [cytosol] + Prolyl-Valyl-Glutamine [cytosol]
   Genes: SLC15A1 or SLC15A2 Closed in the default model.

3074. Transport of SerArgAla, Extracellular
   H+ [extracellular] + Seryl-Arginyl-Alanine [extracellular] => H+ [cytosol] + Seryl-Arginyl-Alanine [cytosol]
   Genes: SLC15A1 or SLC15A2 Closed in the default model.

3075. Transport of SerArgTrp, Extracellular
   H+ [extracellular] + Seryl-Arginyl-Tryptophan [extracellular] => H+ [cytosol] + Seryl-Arginyl-Tryptophan [cytosol]
   Genes: SLC15A1 or SLC15A2 Closed in the default model.

3076. Transport of SerCysArg, Extracellular
   H+ [extracellular] + Seryl-Cysteinyl-Arginine [extracellular] => H+ [cytosol] + Seryl-Cysteinyl-Arginine [cytosol]
   Genes: SLC15A1 or SLC15A2 Closed in the default model.

3077. Transport of SerGlyGlu, Extracellular
   H+ [extracellular] + Seryl-Glycyl-Glutamate [extracellular] => H+ [cytosol] + Seryl-Glycyl-Glutamate [cytosol]
   Genes: SLC15A1 or SLC15A2 Closed in the default model.

3078. Transport of SerLysHis, Extracellular
   H+ [extracellular] + Seryl-Lysyl-Histidine [extracellular] => H+ [cytosol] + Seryl-Lysyl-Histidine [cytosol]
   Genes: SLC15A1 or SLC15A2 Closed in the default model.

3079. Transport of SerPheLys, Extracellular
   H+ [extracellular] + Seryl-Phenylalanyl-Lysine [extracellular] => H+ [cytosol] + Seryl-Phenylalanyl-Lysine [cytosol]
   Genes: SLC15A1 or SLC15A2 Closed in the default model.

3080. Transport of SerTrpHis, Extracellular
   H+ [extracellular] + Seryl-Tryptophanyl-Histidine [extracellular] => H+ [cytosol] + Seryl-Tryptophanyl-Histidine [cytosol]
   Genes: SLC15A1 or SLC15A2 Closed in the default model.

3081. Transport of ThrArgtyr, Extracellular
   H+ [extracellular] + Threonyl-Arginyl-Tyrosine [extracellular] => H+ [cytosol] + Threonyl-Arginyl-Tyrosine [cytosol]
   Genes: SLC15A1 or SLC15A2 Closed in the default model.

3082. Transport of ThrAsntyr, Extracellular
   H+ [extracellular] + Threonyl-Asparaginyl-Tyrosine [extracellular] => H+ [cytosol] + Threonyl-Asparaginyl-Tyrosine [cytosol]
   Genes: SLC15A1 or SLC15A2 Closed in the default model.

3083. Transport of ThrGlnGlu, Extracellular
   H+ [extracellular] + Threonyl-Glutaminyl-Glutamate [extracellular] => H+ [cytosol] + Threonyl-Glutaminyl-Glutamate [cytosol]
   Genes: SLC15A1 or SLC15A2 Closed in the default model.

3084. Transport of ThrGlntyr, Extracellular
   H+ [extracellular] + Threonyl-Glutaminyl-Tyrosine [extracellular] => H+ [cytosol] + Threonyl-Glutaminyl-Tyrosine [cytosol]
   Genes: SLC15A1 or SLC15A2 Closed in the default model.

3085. Transport of ThrHisHis, Extracellular
   H+ [extracellular] + Threonyl-Histidinyl-Histidine [extracellular] => H+ [cytosol] + Threonyl-Histidinyl-Histidine [cytosol]
   Genes: SLC15A1 or SLC15A2 Closed in the default model.

3086. Transport of ThrIleArg, Extracellular
   H+ [extracellular] + Threonyl-Isoleucyl-Arginine [extracellular] => H+ [cytosol] + Threonyl-Isoleucyl-Arginine [cytosol]
   Genes: SLC15A1 or SLC15A2 Closed in the default model.

3087. Transport of ThrMetArg, Extracellular
   H+ [extracellular] + Threonyl-Methionyl-Arginine [extracellular] => H+ [cytosol] + Threonyl-Methionyl-Arginine [cytosol]
   Genes: SLC15A1 or SLC15A2 Closed in the default model.

3088. Transport of ThrPheArg, Extracellular
   H+ [extracellular] + Threonyl-Phenylalanyl-Arginine [extracellular] => H+ [cytosol] + Threonyl-Phenylalanyl-Arginine [cytosol]
   Genes: SLC15A1 or SLC15A2 Closed in the default model.

3089. Transport of ThrSerArg, Extracellular
   H+ [extracellular] + Threonyl-Seryl-Arginine [extracellular] => H+ [cytosol] + Threonyl-Seryl-Arginine [cytosol]
   Genes: SLC15A1 or SLC15A2 Closed in the default model.

3090. Transport of ThrThrArg, Extracellular
   H+ [extracellular] + Threonyl-Threonyl-Arginine [extracellular] => H+ [cytosol] + Threonyl-Threonyl-Arginine [cytosol]
   Genes: SLC15A1 or SLC15A2 Closed in the default model.

3091. Transport of ThrtyrMet, Extracellular
   H+ [extracellular] + Threonyl-Tyrosyl-Methionine [extracellular] => H+ [cytosol] + Threonyl-Tyrosyl-Methionine [cytosol]
   Genes: SLC15A1 or SLC15A2 Closed in the default model.

3092. Transport of TrpAlaPro, Extracellular
   H+ [extracellular] + Tryptophanyl-Alanyl-Proline [extracellular] => H+ [cytosol] + Tryptophanyl-Alanyl-Proline [cytosol]
   Genes: SLC15A1 or SLC15A2 Closed in the default model.

3093. Transport of TrpArgAla, Extracellular
   H+ [extracellular] + Tryptophanyl-Arginyl-Alanine [extracellular] => H+ [cytosol] + Tryptophanyl-Arginyl-Alanine [cytosol]
   Genes: SLC15A1 or SLC15A2 Closed in the default model.

3094. Transport of TrpAspAsp, Extracellular
   H+ [extracellular] + Tryptophanyl-Aspartyl-Aspartate [extracellular] => H+ [cytosol] + Tryptophanyl-Aspartyl-Aspartate [cytosol]
   Genes: SLC15A1 or SLC15A2 Closed in the default model.

3095. Transport of TrpGlnGln, Extracellular
   H+ [extracellular] + Tryptophanyl-Glutaminyl-Glutamine [extracellular] => H+ [cytosol] + Tryptophanyl-Glutaminyl-Glutamine [cytosol]
   Genes: SLC15A1 or SLC15A2 Closed in the default model.

3096. Transport of TrpGluGly, Extracellular
   H+ [extracellular] + Tryptophanyl-Glutamyl-Glycine [extracellular] => H+ [cytosol] + Tryptophanyl-Glutamyl-Glycine [cytosol]
   Genes: SLC15A1 or SLC15A2 Closed in the default model.

3097. Transport of TrpGluLeu, Extracellular
   H+ [extracellular] + Tryptophanyl-Glutamyl-Leucine [extracellular] => H+ [cytosol] + Tryptophanyl-Glutamyl-Leucine [cytosol]
   Genes: SLC15A1 or SLC15A2 Closed in the default model.

3098. Transport of TrpGluPro, Extracellular
   H+ [extracellular] + Tryptophanyl-Glutamyl-Proline [extracellular] => H+ [cytosol] + Tryptophanyl-Glutamyl-Proline [cytosol]
   Genes: SLC15A1 or SLC15A2 Closed in the default model.

3099. Transport of TrpGlutyr, Extracellular
   H+ [extracellular] + Tryptophanyl-Glutamyl-Tyrosine [extracellular] => H+ [cytosol] + Tryptophanyl-Glutamyl-Tyrosine [cytosol]
   Genes: SLC15A1 or SLC15A2 Closed in the default model.

3100. Transport of TrpGlyLeu, Extracellular
   H+ [extracellular] + Tryptophanyl-Glycyl-Leucine [extracellular] => H+ [cytosol] + Tryptophanyl-Glycyl-Leucine [cytosol]
   Genes: SLC15A1 or SLC15A2 Closed in the default model.

3101. Transport of TrpGlyPhe, Extracellular
   H+ [extracellular] + Tryptophanyl-Glycyl-Phenylalanine [extracellular] => H+ [cytosol] + Tryptophanyl-Glycyl-Phenylalanine [cytosol]
   Genes: SLC15A1 or SLC15A2 Closed in the default model.

3102. Transport of TrpGlyVal, Extracellular
   H+ [extracellular] + Tryptophanyl-Glycyl-Valine [extracellular] => H+ [cytosol] + Tryptophanyl-Glycyl-Valine [cytosol]
   Genes: SLC15A1 or SLC15A2 Closed in the default model.

3103. Transport of TrpHisMet, Extracellular
   H+ [extracellular] + Tryptophanyl-Histidyl-Methionine [extracellular] => H+ [cytosol] + Tryptophanyl-Histidyl-Methionine [cytosol]
   Genes: SLC15A1 or SLC15A2 Closed in the default model.

3104. Transport of TrpIleLys, Extracellular
   H+ [extracellular] + Tryptophanyl-Isoleucyl-Lysine [extracellular] => H+ [cytosol] + Tryptophanyl-Isoleucyl-Lysine [cytosol]
   Genes: SLC15A1 or SLC15A2 Closed in the default model.

3105. Transport of TrpIleTrp, Extracellular
   H+ [extracellular] + Tryptophanyl-Isoleucyl-Tryptophan [extracellular] => H+ [cytosol] + Tryptophanyl-Isoleucyl-Tryptophan [cytosol]
   Genes: SLC15A1 or SLC15A2 Closed in the default model.

3106. Transport of TrpLeuVal, Extracellular
   H+ [extracellular] + Tryptophanyl-Leucyl-Valine [extracellular] => H+ [cytosol] + Tryptophanyl-Leucyl-Valine [cytosol]
   Genes: SLC15A1 or SLC15A2 Closed in the default model.

3107. Transport of TrpLys, Extracellular
   H+ [extracellular] + Tryptophanyl-Lysine [extracellular] => H+ [cytosol] + Tryptophanyl-Lysine [cytosol]
   Genes: SLC15A1 or SLC15A2 Closed in the default model.

3108. Transport of TrpMetArg, Extracellular
   H+ [extracellular] + Tryptophanyl-Methionyl-Arginine [extracellular] => H+ [cytosol] + Tryptophanyl-Methionyl-Arginine [cytosol]
   Genes: SLC15A1 or SLC15A2 Closed in the default model.

3109. Transport of TrpMetVal, Extracellular
   H+ [extracellular] + Tryptophanyl-Methionyl-Valine [extracellular] => H+ [cytosol] + Tryptophanyl-Methionyl-Valine [cytosol]
   Genes: SLC15A1 or SLC15A2 Closed in the default model.

3110. Transport of TrpPhe, Extracellular
   H+ [extracellular] + Tryptophanyl-Phenylalanine [extracellular] => H+ [cytosol] + Tryptophanyl-Phenylalanine [cytosol]
   Genes: SLC15A1 or SLC15A2 Closed in the default model.

3111. Transport of TrpProGly, Extracellular
   H+ [extracellular] + Tryptophanyl-Prolyl-Glycine [extracellular] => H+ [cytosol] + Tryptophanyl-Prolyl-Glycine [cytosol]
   Genes: SLC15A1 or SLC15A2 Closed in the default model.

3112. Transport of TrpProLeu, Extracellular
   H+ [extracellular] + Tryptophanyl-Prolyl-Leucine [extracellular] => H+ [cytosol] + Tryptophanyl-Prolyl-Leucine [cytosol]
   Genes: SLC15A1 or SLC15A2 Closed in the default model.

3113. Transport of TrpProVal, Extracellular
   H+ [extracellular] + Tryptophanyl-Prolyl-Valine [extracellular] => H+ [cytosol] + Tryptophanyl-Prolyl-Valine [cytosol]
   Genes: SLC15A1 or SLC15A2 Closed in the default model.

3114. Transport of TrpSertyr, Extracellular
   H+ [extracellular] + Tryptophanyl-Seryl-Tyrosine [extracellular] => H+ [cytosol] + Tryptophanyl-Seryl-Tyrosine [cytosol]
   Genes: SLC15A1 or SLC15A2 Closed in the default model.

3115. Transport of TrpThrGlu, Extracellular
   H+ [extracellular] + Tryptophanyl-Threonyl-Glutamate [extracellular] => H+ [cytosol] + Tryptophanyl-Threonyl-Glutamate [cytosol]
   Genes: SLC15A1 or SLC15A2 Closed in the default model.

3116. Transport of TrpThrIle, Extracellular
   H+ [extracellular] + Tryptophanyl-Threonyl-Isoleucine [extracellular] => H+ [cytosol] + Tryptophanyl-Threonyl-Isoleucine [cytosol]
   Genes: SLC15A1 or SLC15A2 Closed in the default model.

3117. Transport of TrpThrtyr, Extracellular
   H+ [extracellular] + Tryptophanyl-Threonyl-Tyrosine [extracellular] => H+ [cytosol] + Tryptophanyl-Threonyl-Tyrosine [cytosol]
   Genes: SLC15A1 or SLC15A2 Closed in the default model.

3118. Transport of TrptyrGln, Extracellular
   H+ [extracellular] + Tryptophanyl-Tyrosyl-Glutamine [extracellular] => H+ [cytosol] + Tryptophanyl-Tyrosyl-Glutamine [cytosol]
   Genes: SLC15A1 or SLC15A2 Closed in the default model.

3119. Transport of Trptyrtyr, Extracellular
   H+ [extracellular] + Tryptophanyl-Tyrosyl-Tyrosine [extracellular] => H+ [cytosol] + Tryptophanyl-Tyrosyl-Tyrosine [cytosol]
   Genes: SLC15A1 or SLC15A2 Closed in the default model.

3120. Transport of TrpValAsp, Extracellular
   H+ [extracellular] + Tryptophanyl-Valyl-Aspartate [extracellular] => H+ [cytosol] + Tryptophanyl-Valyl-Aspartate [cytosol]
   Genes: SLC15A1 or SLC15A2 Closed in the default model.

3121. Transport of TyrAla, Extracellular
   H+ [extracellular] + Tyrosyl-Alanine [extracellular] => H+ [cytosol] + Tyrosyl-Alanine [cytosol]
   Genes: SLC15A1 or SLC15A2 Closed in the default model.

3122. Transport of TyrAlaPhe, Extracellular
   H+ [extracellular] + Tyrosyl-Alaninyl-Phenylalanine [extracellular] => H+ [cytosol] + Tyrosyl-Alaninyl-Phenylalanine [cytosol]
   Genes: SLC15A1 or SLC15A2 Closed in the default model.

3123. Transport of TyrArgGlu, Extracellular
   H+ [extracellular] + Tyrosyl-Arginyl-Glutamate [extracellular] => H+ [cytosol] + Tyrosyl-Arginyl-Glutamate [cytosol]
   Genes: SLC15A1 or SLC15A2 Closed in the default model.

3124. Transport of TyrArgSer, Extracellular
   H+ [extracellular] + Tyrosyl-Arginyl-Serine [extracellular] => H+ [cytosol] + Tyrosyl-Arginyl-Serine [cytosol]
   Genes: SLC15A1 or SLC15A2 Closed in the default model.

3125. Transport of TyrAspArg, Extracellular
   H+ [extracellular] + Tyrosyl-Aspartyl-Arginine [extracellular] => H+ [cytosol] + Tyrosyl-Aspartyl-Arginine [cytosol]
   Genes: SLC15A1 or SLC15A2 Closed in the default model.

3126. Transport of TyrCysGly, Extracellular
   H+ [extracellular] + Tyrosyl-Cysteinyl-Glycine [extracellular] => H+ [cytosol] + Tyrosyl-Cysteinyl-Glycine [cytosol]
   Genes: SLC15A1 or SLC15A2 Closed in the default model.

3127. Transport of TyrCysThr, Extracellular
   H+ [extracellular] + Tyrosyl-Cysteinyl-Threonine [extracellular] => H+ [cytosol] + Tyrosyl-Cysteinyl-Threonine [cytosol]
   Genes: SLC15A1 or SLC15A2 Closed in the default model.

3128. Transport of TyrGlu, Extracellular
   H+ [extracellular] + Tyrosyl-Glutamate [extracellular] => H+ [cytosol] + Tyrosyl-Glutamate [cytosol]
   Genes: SLC15A1 or SLC15A2 Closed in the default model.

3129. Transport of TyrLeuArg, Extracellular
   H+ [extracellular] + Tyrosyl-Leucyl-Arginine [extracellular] => H+ [cytosol] + Tyrosyl-Leucyl-Arginine [cytosol]
   Genes: SLC15A1 or SLC15A2 Closed in the default model.

3130. Transport of TyrPhetyr, Extracellular
   H+ [extracellular] + Tyrosyl-Phenylalanyl-Tyrosine [extracellular] => H+ [cytosol] + Tyrosyl-Phenylalanyl-Tyrosine [cytosol]
   Genes: SLC15A1 or SLC15A2 Closed in the default model.

3131. Transport of TyrThr, Extracellular
   H+ [extracellular] + Tyrosyl-Threonine [extracellular] => H+ [cytosol] + Tyrosyl-Threonine [cytosol]
   Genes: SLC15A1 or SLC15A2 Closed in the default model.

3132. Transport of TyrTrpPhe, Extracellular
   H+ [extracellular] + Tyrosyl-Tryptophanyl-Phenylalanine [extracellular] => H+ [cytosol] + Tyrosyl-Tryptophanyl-Phenylalanine [cytosol]
   Genes: SLC15A1 or SLC15A2 Closed in the default model.

3133. Transport of Tyrtyr, Extracellular
   H+ [extracellular] + Tyrosyl-Tyrosine [extracellular] => H+ [cytosol] + Tyrosyl-Tyrosine [cytosol]
   Genes: SLC15A1 or SLC15A2 Closed in the default model.

3134. Transport of TyrValMet, Extracellular
   H+ [extracellular] + Tyrosyl-Valyl-Methionine [extracellular] => H+ [cytosol] + Tyrosyl-Valyl-Methionine [cytosol]
   Genes: SLC15A1 or SLC15A2 Closed in the default model.

3135. Transport of ValArgGly, Extracellular
   H+ [extracellular] + Valyl-Arginyl-Glycine [extracellular] => H+ [cytosol] + Valyl-Arginyl-Glycine [cytosol]
   Genes: SLC15A1 or SLC15A2 Closed in the default model.

3136. Transport of ValHisAsn, Extracellular
   H+ [extracellular] + Valyl-Histidyl-Asparagine [extracellular] => H+ [cytosol] + Valyl-Histidyl-Asparagine [cytosol]
   Genes: SLC15A1 or SLC15A2 Closed in the default model.

3137. Transport of ValLeuPhe, Extracellular
   H+ [extracellular] + Valyl-Leucyl-Phenylalanine [extracellular] => H+ [cytosol] + Valyl-Leucyl-Phenylalanine [cytosol]
   Genes: SLC15A1 or SLC15A2 Closed in the default model.

3138. Transport of ValLystyr, Extracellular
   H+ [extracellular] + Valyl-Lysyl-Tyrosine [extracellular] => H+ [cytosol] + Valyl-Lysyl-Tyrosine [cytosol]
   Genes: SLC15A1 or SLC15A2 Closed in the default model.

3139. Transport of ValPheArg, Extracellular
   H+ [extracellular] + Valyl-Phenylalanyl-Arginine [extracellular] => H+ [cytosol] + Valyl-Phenylalanyl-Arginine [cytosol]
   Genes: SLC15A1 or SLC15A2 Closed in the default model.

3140. Transport of ValProTrp, Extracellular
   H+ [extracellular] + Valyl-Prolyl-Tryptophan [extracellular] => H+ [cytosol] + Valyl-Prolyl-Tryptophan [cytosol]
   Genes: SLC15A1 or SLC15A2 Closed in the default model.

3141. Transport of ValSerArg, Extracellular
   H+ [extracellular] + Valyl-Seryl-Arginine [extracellular] => H+ [cytosol] + Valyl-Seryl-Arginine [cytosol]
   Genes: SLC15A1 or SLC15A2 Closed in the default model.

3142. Transport of ValTrpPhe, Extracellular
   H+ [extracellular] + Valyl-Tryptophanyl-Phenylalanine [extracellular] => H+ [cytosol] + Valyl-Tryptophanyl-Phenylalanine [cytosol]
   Genes: SLC15A1 or SLC15A2 Closed in the default model.

3143. Transport of ValTrpVal, Extracellular
   H+ [extracellular] + Valyl-Tryptophanyl-Valine [extracellular] => H+ [cytosol] + Valyl-Tryptophanyl-Valine [cytosol]
   Genes: SLC15A1 or SLC15A2 Closed in the default model.

3144. Transport of ValVal, Extracellular
   H+ [extracellular] + Valyl-Valine [extracellular] => H+ [cytosol] + Valyl-Valine [cytosol]
   Genes: SLC15A1 or SLC15A2 Closed in the default model.

3145. Transport of TrpGlyAsp, Extracellular
   H+ [extracellular] + Tryptophanyl-Glycyl-Aspartate [extracellular] => H+ [cytosol] + Tryptophanyl-Glycyl-Aspartate [cytosol]
   Genes: SLC15A1 or SLC15A2 Closed in the default model.

3146. Transport of 1-Gamma-Linolenoyl-Cholesterol, Cholesterol-Ester (18:3, Delta 6, 9, 12)
   1-Gamma-Linolenoyl-Cholesterol, Cholesterol-Ester (18:3, Delta 6, 9, 12) [extracellular] => 1-Gamma-Linolenoyl-Cholesterol, Cholesterol-Ester (18:3, Delta 6, 9, 12) [cytosol] Closed in the default model.

3147. Intracellular Transport of 1-Gamma-Linolenoyl-Cholesterol, Cholesterol-Ester (18:3, Delta 6, 9, 12)
   1-Gamma-Linolenoyl-Cholesterol, Cholesterol-Ester (18:3, Delta 6, 9, 12) [cytosol] => 1-Gamma-Linolenoyl-Cholesterol, Cholesterol-Ester (18:3, Delta 6, 9, 12) [lysosome] Closed in the default model.

3148. Transport of 1-Gamma-Linolenoyl-Cholesterol, Cholesterol-Ester (18:2, Delta 9, 12)
   1-Linoleoyl-Cholesterol, Cholesterol-Ester (18:2, Delta 9, 12) [extracellular] => 1-Linoleoyl-Cholesterol, Cholesterol-Ester (18:2, Delta 9, 12) [cytosol] Closed in the default model.

3149. Intracellular Transport of 1-Linoleoyl-Cholesterol, Cholesterol-Ester (18:2, Delta 9, 12)
   1-Linoleoyl-Cholesterol, Cholesterol-Ester (18:2, Delta 9, 12) [cytosol] => 1-Linoleoyl-Cholesterol, Cholesterol-Ester (18:2, Delta 9, 12) [lysosome] Closed in the default model.

3150. Transport of 1-Vaccenoyl-Cholesterol, Cholesterol-Ester (18:1, Delta 11)
   1-Vaccenoyl-Cholesterol, Cholesterol-Ester (18:1, Delta 11) [extracellular] => 1-Vaccenoyl-Cholesterol, Cholesterol-Ester (18:1, Delta 11) [cytosol] Closed in the default model.

3151. Intracellular Transport of 1-Vaccenoyl-Cholesterol, Cholesterol-Ester (18:1, Delta 11)
   1-Vaccenoyl-Cholesterol, Cholesterol-Ester (18:1, Delta 11) [cytosol] => 1-Vaccenoyl-Cholesterol, Cholesterol-Ester (18:1, Delta 11) [lysosome] Closed in the default model.

3152. Transport of 1-Timnodnoyl-Cholesterol, Cholesterol-Ester (20:5, Delta 5, 8, 11, 14, 17)
   1-Timnodnoyl-Cholesterol, Cholesterol-Ester (20:5, Delta 5,8,11,14,17) [extracellular] => 1-Timnodnoyl-Cholesterol, Cholesterol-Ester (20:5, Delta 5,8,11,14,17) [cytosol] Closed in the default model.

3153. Intracellular Transport of 1-Timnodnoyl-Cholesterol, Cholesterol-Ester (20:5, Delta 5, 8, 11, 14, 17)
   1-Timnodnoyl-Cholesterol, Cholesterol-Ester (20:5, Delta 5,8,11,14,17) [cytosol] => 1-Timnodnoyl-Cholesterol, Cholesterol-Ester (20:5, Delta 5,8,11,14,17) [lysosome] Closed in the default model.

3154. Transport of Cholesteryl Arachidonate, Cholesterol-Ester (20:4, Delta 5, 8, 11, 14)
   Cholesteryl Arachidonate, Cholesterol-Ester (20:4, Delta 5,8,11,14) [extracellular] => Cholesteryl Arachidonate, Cholesterol-Ester (20:4, Delta 5,8,11,14) [cytosol] Closed in the default model.

3155. Intracellular Transport of Cholesteryl Arachidonate, Cholesterol-Ester (20:4, Delta 5, 8, 11, 14)
   Cholesteryl Arachidonate, Cholesterol-Ester (20:4, Delta 5,8,11,14) [cytosol] => Cholesteryl Arachidonate, Cholesterol-Ester (20:4, Delta 5,8,11,14) [lysosome] Closed in the default model.

3156. Transport of Cholesteryl Docosahexanoate, Cholesterol-Ester (22:6, Delta 4, 7, 10, 13, 16, 19)
   Cholesteryl Docosahexanoate, Cholesterol-Ester (22:6, Delta 4,7,10,13,16,19) [extracellular] => Cholesteryl Docosahexanoate, Cholesterol-Ester (22:6, Delta 4,7,10,13,16,19) [cytosol] Closed in the default model.

3157. Intracellular Transport of Cholesteryl Docosahexanoate, Cholesterol-Ester (22:6, Delta 4, 7, 10, 13, 16, 19)
   Cholesteryl Docosahexanoate, Cholesterol-Ester (22:6, Delta 4,7,10,13,16,19) [cytosol] => Cholesteryl Docosahexanoate, Cholesterol-Ester (22:6, Delta 4,7,10,13,16,19) [lysosome] Closed in the default model.

3158. Transport of 3-Hydroxy Butyryl Carnitine
   3-Hydroxy Butyryl Carnitine [extracellular] <=> 3-Hydroxy Butyryl Carnitine [cytosol]

3159. Transport of 3-Hydroxydodecanoylcarnitine
   3-Hydroxydodecanoylcarnitine [extracellular] <=> 3-Hydroxydodecanoylcarnitine [cytosol]

3160. Transport of 3-Hydroxydecanoylcarnitine
   3-Hydroxydecanoylcarnitine [extracellular] <=> 3-Hydroxydecanoylcarnitine [cytosol]

3161. Transport of 3-Hydroxyhexadecenoylcarnitine
   3-Hydroxyhexadecenoylcarnitine [extracellular] <=> 3-Hydroxyhexadecenoylcarnitine [cytosol]

3162. Transport of 3-Hydroxyhexadecanoylcarnitine
   3-Hydroxyhexadecanoylcarnitine [extracellular] <=> 3-Hydroxyhexadecanoylcarnitine [cytosol]

3163. Transport of 3-Hydroxy-Isovaleryl Carnitine
   3-Hydroxy-Isovaleryl Carnitine [extracellular] <=> 3-Hydroxy-Isovaleryl Carnitine [cytosol]

3164. Transport of 3-Hydroxyoctadecadienoylcarnitine
   3-Hydroxyoctadecadienoylcarnitine [extracellular] <=> 3-Hydroxyoctadecadienoylcarnitine [cytosol]

3165. Transport of 3-Hydroxyoctadecanoyl Carnitine
   3-Hydroxyoctadecanoyl Carnitine [extracellular] <=> 3-Hydroxyoctadecanoyl Carnitine [cytosol]

3166. Transport of 3-Hydroxy-Octadecenoyl Carnitine
   3-Hydroxy-Octadecenoyl Carnitine [extracellular] => 3-Hydroxy-Octadecenoyl Carnitine [cytosol] Closed in the default model.

3167. Transport of 3-Hydroxy-Tetradecanoyl Carnitine
   3-Hydroxy-Tetradecanoyl Carnitine [extracellular] <=> 3-Hydroxy-Tetradecanoyl Carnitine [cytosol]

3168. Transport of 3-Hydroxy Tetradecenoyl-7-Carnitine
   3-Hydroxy Tetradecenoyl-7-Carnitine [extracellular] <=> 3-Hydroxy Tetradecenoyl-7-Carnitine [cytosol]

3169. Transport of 3-Hydroxy Trans7, 10-Hexadecadienoyl Carnitine
   3-Hydroxy Trans7,10-Hexadecadienoyl Carnitine [extracellular] <=> 3-Hydroxy Trans7,10-Hexadecadienoyl Carnitine [cytosol]

3170. Transport of 3-Hydroxy Trans5, 8Tetradecadienoyl Carnitine
   3-Hydroxy Trans5,8Tetradecadienoyl Carnitine [extracellular] <=> 3-Hydroxy Trans5,8Tetradecadienoyl Carnitine [cytosol]

3171. Transport of Decenoyl Carnitine
   Decenoyl Carnitine [extracellular] => Decenoyl Carnitine [cytosol] Closed in the default model.

3172. Transport of Decanoyl Carnitine
   Decanoyl Carnitine [extracellular] <=> Decanoyl Carnitine [cytosol]

3173. Transport of Sebacoyl Carnitine
   Sebacoyl Carnitine [extracellular] <=> Sebacoyl Carnitine [cytosol]

3174. Transport of Dodecanedioyl Carnitine
   Dodecanedioyl Carnitine [extracellular] <=> Dodecanedioyl Carnitine [cytosol]

3175. Transport of Hexadecanedioic Acid Mono-L-Carnitine Ester
   Hexadecanedioic Acid Mono-L-Carnitine Ester [extracellular] <=> Hexadecanedioic Acid Mono-L-Carnitine Ester [cytosol]

3176. Transport of Malonyl Carnitine
   Malonyl Carnitine [extracellular] <=> Malonyl Carnitine [cytosol]

3177. Transport of Butyryl Carnitine
   O-butanoylcarnitine [extracellular] => O-butanoylcarnitine [cytosol] Closed in the default model.

3178. Transport of Succinyl Carnitine
   Succinyl Carnitine [extracellular] => Succinyl Carnitine [cytosol] Closed in the default model.

3179. Transport of Tiglyl Carnitine
   Tiglyl Carnitine [extracellular] => Tiglyl Carnitine [cytosol] Closed in the default model.

3180. Transport of Glutaryl Carnitine
   Glutaryl Carnitine [extracellular] <=> Glutaryl Carnitine [cytosol]